Terpenoid backbone biosynthesis - Brucella suis bv. 2 PT09143
KEGG pathway bsup00900
Organism: Brucella suis bv. 2 PT09143 (Prokaryotes > Bacteria > Alphaproteobacteria > Brucella)
Genes are placed on KEGG's reference pathway by orthology. The organism may not use every step.
Class: Metabolism > Metabolism of terpenoids and polyketides

[C5 isoprenoid biosynthesis, non-mevalonate pathway (module M00096, partly present)]
(1) D-Glyceraldehyde 3-phosphate + Pyruvate <=> 1-Deoxy-D-xylulose 5-phosphate. Pyruvate + D-Glyceraldehyde 3-phosphate <=> 1-Deoxy-D-xylulose 5-phosphate + CO2 (R05636, EC 2.2.1.7). Catalysed by 1-deoxy-D-xylulose-5-phosphate synthase: dxs (BSPT1_I1279).
(2) 1-Deoxy-D-xylulose 5-phosphate => 2-C-Methyl-D-erythritol 4-phosphate. Reaction R05688. No gene is listed for this step.
(3) 2-C-Methyl-D-erythritol 4-phosphate => 4-(Cytidine 5'-diphospho)-2-C-methyl-D-erythritol. 2-C-Methyl-D-erythritol 4-phosphate + CTP <=> 4-(Cytidine 5'-diphospho)-2-C-methyl-D-erythritol + Diphosphate (R05633, EC 2.7.7.60). Catalysed by 2-C-methyl-D-erythritol 4-phosphate cytidylyltransferase / 2-C-methyl-D-erythritol 2,4-cyclodiphosphate synthase: ispF (BSPT1_I0588).
(4) 4-(Cytidine 5'-diphospho)-2-C-methyl-D-erythritol => 2-Phospho-4-(cytidine 5'-diphospho)-2-C-methyl-D-erythritol. 4-(Cytidine 5'-diphospho)-2-C-methyl-D-erythritol + ATP <=> 2-Phospho-4-(cytidine 5'-diphospho)-2-C-methyl-D-erythritol + ADP (R05634, EC 2.7.1.148). Catalysed by 4-diphosphocytidyl-2-C-methyl-D-erythritol kinase: ispE (BSPT1_I1321).
(5) 2-Phospho-4-(cytidine 5'-diphospho)-2-C-methyl-D-erythritol => 2-C-Methyl-D-erythritol 2,4-cyclodiphosphate. 2-Phospho-4-(cytidine 5'-diphospho)-2-C-methyl-D-erythritol <=> 2-C-Methyl-D-erythritol 2,4-cyclodiphosphate + CMP (R05637, EC 4.6.1.12). Catalysed by 2-C-methyl-D-erythritol 4-phosphate cytidylyltransferase / 2-C-methyl-D-erythritol 2,4-cyclodiphosphate synthase: ispF.
(6) 2-C-Methyl-D-erythritol 2,4-cyclodiphosphate => 1-Hydroxy-2-methyl-2-butenyl 4-diphosphate. 2-C-Methyl-D-erythritol 2,4-cyclodiphosphate + 2 Reduced ferredoxin <=> 1-Hydroxy-2-methyl-2-butenyl 4-diphosphate + H2O + 2 Oxidized ferredoxin (R08689, EC 1.17.7.1). Catalysed by (E)-4-hydroxy-3-methylbut-2-enyl-diphosphate synthase: ispG (BSPT1_II1211). Alternatively: 1-Hydroxy-2-methyl-2-butenyl 4-diphosphate + H2O + Oxidized flavodoxin <=> 2-C-Methyl-D-erythritol 2,4-cyclodiphosphate + Reduced flavodoxin (R10859, EC 1.17.7.3). Catalysed by (E)-4-hydroxy-3-methylbut-2-enyl-diphosphate synthase: ispG.
(7) 1-Hydroxy-2-methyl-2-butenyl 4-diphosphate => Isopentenyl diphosphate. 1-Hydroxy-2-methyl-2-butenyl 4-diphosphate + 2 Reduced ferredoxin + 2 H+ <=> Isopentenyl diphosphate + 2 Oxidized ferredoxin + H2O (R05884, EC 1.17.7.4). Catalysed by 4-hydroxy-3-methylbut-2-en-1-yl diphosphate reductase: ispH (BSPT1_I1242).
(8) Isopentenyl diphosphate <=> Dimethylallyl diphosphate. Reaction R01123. No gene is listed for this step.

[C10-C20 isoprenoid biosynthesis, bacteria (module M00364, partly present)]
(1) Dimethylallyl diphosphate + Isopentenyl diphosphate => Geranyl diphosphate. Dimethylallyl diphosphate + Isopentenyl diphosphate <=> Diphosphate + Geranyl diphosphate (R01658, EC 2.5.1.1). Catalysed by farnesyl diphosphate synthase: BSPT1_II1210.
(2) Geranyl diphosphate + Isopentenyl diphosphate => trans,trans-Farnesyl diphosphate. Geranyl diphosphate + Isopentenyl diphosphate <=> Diphosphate + trans,trans-Farnesyl diphosphate (R02003, EC 2.5.1.10). Catalysed by farnesyl diphosphate synthase: BSPT1_II1210.
(3) trans,trans-Farnesyl diphosphate + Isopentenyl diphosphate => Geranylgeranyl diphosphate. Reaction R02061. No gene is listed for this step.

[Further reactions]
Acetyl-CoA <=> Acetoacetyl-CoA. 2 Acetyl-CoA <=> CoA + Acetoacetyl-CoA (R00238, EC 2.3.1.9). Catalysed by acetyl-CoA C-acetyltransferase: BSPT1_II0405, BSPT1_II0733, phbA-1 (BSPT1_II1205).
trans-Anhydromevalonate 5-phosphate => Isopentenyl phosphate. trans-Anhydromevalonate 5-phosphate <=> Isopentenyl phosphate + CO2 (R12895, EC 4.1.1.126). Catalysed by flavin prenyltransferase: BSPT1_II0256.
1-Hydroxy-2-methyl-2-butenyl 4-diphosphate => Dimethylallyl diphosphate. Dimethylallyl diphosphate + 2 Oxidized ferredoxin + H2O <=> 1-Hydroxy-2-methyl-2-butenyl 4-diphosphate + 2 Reduced ferredoxin + 2 H+ (R08210, EC 1.17.7.4). Catalysed by 4-hydroxy-3-methylbut-2-en-1-yl diphosphate reductase: ispH.
trans,trans-Farnesyl diphosphate => di-trans,poly-cis-Undecaprenyl diphosphate. trans,trans-Farnesyl diphosphate + 8 Isopentenyl diphosphate <=> di-trans,poly-cis-Undecaprenyl diphosphate + 8 Diphosphate (R06447, EC 2.5.1.31). Catalysed by undecaprenyl diphosphate synthase: uppS (BSPT1_I0552).
trans,trans-Farnesyl diphosphate => all-trans-Octaprenyl diphosphate. trans,trans-Farnesyl diphosphate + 5 Isopentenyl diphosphate <=> all-trans-Octaprenyl diphosphate + 5 Diphosphate (R09248, EC 2.5.1.90). Catalysed by octaprenyl-diphosphate synthase: BSPT1_I1314.
